31753 (SBRG/Pseudomonas_putida_GEMs): Pyrimidine catabolism
Organism: an organism or community that the file does not name
5 reactions and 4 genes.
The model file names no subsystems; reactions are grouped by the subsystem or pathway that their identifiers have in BiGG, VMH, KEGG or MetaCyc, so a group may be only a fragment of its pathway.

1. dihydropyrimidinase 5 6 dihydrouracil (DHPM1), EC 3.5.2.2
   5,6-dihydrouracil + H2O -> N-Carbamoyl-beta-alanine + H+  (cytosol)
   Genes: PP_4036

2. b ureidopropionase (UPPN), EC 3.5.1.6
   N-Carbamoyl-beta-alanine + H2O + 2 H+ -> Beta-Alanine + CO2 + Ammonium  (cytosol)
   Genes: PP_4034

3. dihydropyrimidinase dihydrothymine (DHPM2), EC 3.5.2.2
   5,6-Dihydrothymine + H2O -> 3-Ureidoisobutyrate + H+  (cytosol)
   Genes: PP_4036

4. dihydrouracil dehydrogenase NADP (DURAD), EC 1.3.1.2
   5,6-dihydrouracil + NADP+ <-> H+ + NADPH + Uracil  (cytosol)
   Genes: PP_4038 and PP_4037

5. dihydrothymin dehydrogenase NADP (DURAD2), EC 1.3.1.2
   5,6-Dihydrothymine + NADP+ <-> H+ + NADPH + Thymine  (cytosol)
   Genes: PP_4038 and PP_4037

Genes: PP_4036, PP_4038, PP_4037, PP_4034